Sulfur metabolism in Salmonella enterica subsp enterica serovar Newport str Shandong 3
Subsystem of AGORA2 Salmonella enterica subsp enterica serovar Newport str Shandong 3, a genome-scale metabolic model of Salmonella enterica subsp enterica serovar Newport str Shandong 3, version 2.01. It holds 13 reactions and 21 genes.

1. S-Alkyl-L-cysteine S-oxide alkyl-sulfenate-lyase (ACOASL)
   S-Alkyl-L-cysteine S-oxide <-> 2-aminoacrylic acid + Alkyl sulfenate  (cytosol)
   Genes: G207_RS32850 or WP_000130262.1

2. Adenosine phosphosulfate reductase (Menaquinol) (APSRmq), EC 1.8.4.8
   Menaquinol 8 + Phosphoadenosine phosphosulfate -> 2 H+ + Menaquinone 8 + adenosine 3,5-bismonophosphate(4-) + Sulfite  (cytosol)
   Genes: 1275977.3.1614_12.peg

3. 3-Phosphoadenylylsulfate:triglucosyl-1-O-alkyl-2-O-acylglycerol 6-sulfotransferase (TGAAGST)
   alpha-D-Glucosyl-1,6-alpha-D-glucosyl-1,6-alpha-D-glucosyl-1,3-1-O- alkyl-2-O-acylglycerol + Phosphoadenosine phosphosulfate <-> 6-Sulfo-alpha-D-glucosyl-1,6-alpha-D-glucosyl-1,6-alpha-D-glucosyl- 1,3-1-O-alkyl-2-O-acylglycerol + H+ + adenosine 3,5-bismonophosphate(4-)  (cytosol)
   Genes: WP_001750150.1 or WP_000899635.1

4. sulfite reductase (NADPH2) (SULRi), EC 1.8.1.2
   5 H+ + 3 NADPH + Sulfite -> 3 H2O + Hydrogen sulfide + 3 NADP+  (cytosol)
   Genes: 1275977.3.1615_14.peg or 1275977.3.1616_15.peg

5. Thiosulfate thiol sulfurtransferase (TSULST)
   2 Reduced glutathione + thiosulfate(2-) <-> Oxidized glutathione + Hydrogen sulfide + Sulfite  (cytosol)
   Genes: WP_001750100.1

6. Thiosulfate Sulfurtransferase (THSFST), EC 2.8.1.1
   hydrogen cyanide + thiosulfate(2-) <-> H+ + Sulfite + thiocyanate  (cytosol)
   Genes: G207_RS37375

7. thiol-containing-reductant:hydroperoxide oxidoreductase (H2O2OR)
   2 Aryl thiol + Hydroperoxide <-> H2O + alcohol + Oxidized thiol-containing reductant (R-S-S-R)  (cytosol)
   Genes: WP_001068686.1 or WP_000152297.1

8. 2-mercaptoethanesulfonate,acetoacetate:NADP+ oxidoreductase (MESAAOR)
   Acetoacetate + Coenzyme M + NADP+ <-> CO2 + NADPH + 2-(2-Oxopropylthio)ethanesulfonate  (cytosol)
   Genes: WP_000537406.1

9. S-Methyl-3-phospho-1-thio-D-glycerate phosphohydrolase (MPTGPH)
   H2O + S-Methyl-3-phospho-1-thio-D-glycerate <-> H+ + S-Methyl-1-thio-D-glycerate + phosphate  (cytosol)
   Genes: G207_RS37555 or WP_000359651.1

10. Sulfoacetaldehyde acetyltransferase (SACALDACT), EC 2.3.3.15
   phosphate + Sulfoacetaldehyde -> Acetyl phosphate + H+ + Sulfite  (cytosol)
   Genes: WP_000132748.1 or G207_RS40075

11. Sulfate adenyltransferase (SADT2), EC 2.7.7.4
   ATP + GTP + H2O + sulfate -> 5-adenylyl sulfate(2-) + GDP + phosphate + Diphosphate  (cytosol)
   Genes: (WP_000372384.1 or G207_RS31695) and G207_RS31690

12. AMP,sulfite:thioredoxin-disulfide oxidoreductase(adenosine-5-phosphosulfate-forming) (PAAMOR), EC 1.8.4.10
   H2O + Phosphoadenosine phosphosulfate + Reduced thioredoxin -> AMP + 2 H+ + phosphate + Sulfite + Oxidized thioredoxin  (cytosol)
   Genes: unknown gene and G207_RS31750

13. Thioredoxin reductase (EC 1.8.1.9) (TRDRr)
   H+ + NADPH + Oxidized thioredoxin <-> NADP+ + Reduced thioredoxin  (cytosol)
   Genes: G207_RS29535

Genes: G207_RS32850, WP_000130262.1, 1275977.3.1614_12.peg, WP_001068686.1, WP_000152297.1, WP_000537406.1, G207_RS37555, WP_000359651.1, G207_RS31750, WP_000132748.1, G207_RS40075, WP_000372384.1, G207_RS31695, G207_RS31690, 1275977.3.1615_14.peg, 1275977.3.1616_15.peg, WP_001750150.1, WP_000899635.1, G207_RS37375, G207_RS29535, WP_001750100.1